Pathway: Carbon fixation pathways in prokaryotes - Halorubrum sp. BOL3-1
KEGG pathway halb00720
Organism: Halorubrum sp. BOL3-1 (Prokaryotes > Archaea > Methanobacteriota > Halorubrum)
Projected from a reference pathway through KEGG orthologs, so not all of it need apply to this organism.
Class: Metabolism > Energy metabolism

Dicarboxylate-hydroxybutyrate cycle (module M00374, partly present)
1. Acetyl-CoA => Pyruvate. 2 Reduced ferredoxin + Acetyl-CoA + CO2 + 2 H+ <=> 2 Oxidized ferredoxin + Pyruvate + CoA (R01196, EC 1.2.7.1, 1.2.7.11). Catalysed by pyruvate ferredoxin oxidoreductase alpha subunit: EKH57_07485; pyruvate ferredoxin oxidoreductase beta subunit: EKH57_07490; 2-oxoglutarate/2-oxoacid ferredoxin oxidoreductase subunit alpha: EKH57_07675; 2-oxoglutarate/2-oxoacid ferredoxin oxidoreductase subunit beta: EKH57_07680.
2. Pyruvate => Phosphoenolpyruvate. ATP + Pyruvate + H2O <=> AMP + Phosphoenolpyruvate + Orthophosphate (R00199, EC 2.7.9.2). Catalysed by pyruvate, water dikinase: EKH57_08455.
3. Phosphoenolpyruvate => Oxaloacetate. Orthophosphate + Oxaloacetate <=> H2O + Phosphoenolpyruvate + CO2 (R00345, EC 4.1.1.31). Catalysed by phosphoenolpyruvate carboxylase: EKH57_13460.
4. Oxaloacetate => (S)-Malate. (S)-Malate + NAD+ <=> Oxaloacetate + NADH + H+ (R00342, EC 1.1.1.37). Catalysed by malate dehydrogenase: EKH57_11085.
5. (S)-Malate <=> Fumarate. (S)-Malate <=> Fumarate + H2O (R01082, EC 4.2.1.2). Catalysed by fumarate hydratase, class II: EKH57_03240.
6. Fumarate <=> Succinate. Quinone + Succinate <=> Hydroquinone + Fumarate (R02164, EC 1.3.5.1). Catalysed by succinate dehydrogenase flavoprotein subunit: EKH57_10920; succinate dehydrogenase iron-sulfur subunit: EKH57_14225; succinate dehydrogenase cytochrome b subunit: sdhC (EKH57_14215); succinate dehydrogenase membrane anchor subunit: EKH57_14220.
7. Succinate => Succinyl-CoA. ATP + Succinate + CoA <=> ADP + Orthophosphate + Succinyl-CoA (R00405, EC 6.2.1.5). Catalysed by succinyl-CoA synthetase alpha subunit: sucD (EKH57_03250); succinyl-CoA synthetase beta subunit: EKH57_03245.
8. Succinyl-CoA => Succinate semialdehyde. Reaction R09280. No gene is listed for this step.
9. Succinate semialdehyde => 4-Hydroxybutanoic acid. Reaction R09281. No gene is listed for this step.
10. 4-Hydroxybutanoic acid => 4-Hydroxybutyryl-CoA. Reaction R09279. No gene is listed for this step.
11. 4-Hydroxybutyryl-CoA => Crotonoyl-CoA. Reaction R10782. No gene is listed for this step.
12. Crotonoyl-CoA => (S)-3-Hydroxybutanoyl-CoA. (S)-3-Hydroxybutanoyl-CoA <=> Crotonoyl-CoA + H2O (R03026, EC 4.2.1.17). Catalysed by enoyl-CoA hydratase / 3-hydroxyacyl-CoA dehydrogenase: EKH57_00935.
13. (S)-3-Hydroxybutanoyl-CoA => Acetoacetyl-CoA. (S)-3-Hydroxybutanoyl-CoA + NAD+ <=> Acetoacetyl-CoA + NADH + H+ (R01975, EC 1.1.1.35). Catalysed by enoyl-CoA hydratase / 3-hydroxyacyl-CoA dehydrogenase: EKH57_00935.
14. Acetoacetyl-CoA => Acetyl-CoA. 2 Acetyl-CoA <=> CoA + Acetoacetyl-CoA (R00238, EC 2.3.1.9). Catalysed by acetyl-CoA C-acetyltransferase: EKH57_08210, EKH57_04535.

Reductive citrate cycle (Arnon-Buchanan cycle) (module M00173, partly present)
1. Acetyl-CoA => Pyruvate. Reaction R01196 (EKH57_07485, EKH57_07490, EKH57_07675, EKH57_07680), as in step 1 of module M00374.
2. Pyruvate => Phosphoenolpyruvate. Reaction R00199 (EKH57_08455), as in step 2 of module M00374.
3. Phosphoenolpyruvate => Oxaloacetate. Reaction R00345 (EKH57_13460), as in step 3 of module M00374.
4. Oxaloacetate => (S)-Malate. Reaction R00342 (EKH57_11085), as in step 4 of module M00374.
5. (S)-Malate <=> Fumarate. Reaction R01082 (EKH57_03240), as in step 5 of module M00374.
6. Fumarate <=> Succinate. Reaction R02164 (EKH57_10920, EKH57_14225, sdhC, EKH57_14220), as in step 6 of module M00374.
7. Succinate => Succinyl-CoA. Reaction R00405 (sucD, EKH57_03245), as in step 7 of module M00374.
8. Succinyl-CoA => 2-Oxoglutarate. 2 Reduced ferredoxin + Succinyl-CoA + CO2 + 2 H+ <=> 2 Oxidized ferredoxin + 2-Oxoglutarate + CoA (R01197, EC 1.2.7.11, 1.2.7.3). Catalysed by 2-oxoglutarate/2-oxoacid ferredoxin oxidoreductase subunit alpha: EKH57_07675; 2-oxoglutarate/2-oxoacid ferredoxin oxidoreductase subunit beta: EKH57_07680.
9. 2-Oxoglutarate => Isocitrate. Isocitrate + NADP+ <=> 2-Oxoglutarate + CO2 + NADPH + H+ (R00267, EC 1.1.1.42). Catalysed by isocitrate dehydrogenase: icd (EKH57_13365).
10. Isocitrate => cis-Aconitate. Reaction R01900. No gene is listed for this step.
11. cis-Aconitate => Citrate. Reaction R01325. No gene is listed for this step.
12. Citrate => (3S)-Citryl-CoA. Reaction R01322. No gene is listed for this step.
13. (3S)-Citryl-CoA => Oxaloacetate + Acetyl-CoA. Reaction R00354. No gene is listed for this step.

Further reactions
* (S)-Methylmalonyl-CoA => (R)-Methylmalonyl-CoA. (R)-Methylmalonyl-CoA <=> (S)-Methylmalonyl-CoA (R02765, EC 5.1.99.1). Catalysed by methylmalonyl-CoA/ethylmalonyl-CoA epimerase: mce (EKH57_04495).
* (R)-Methylmalonyl-CoA <=> Succinyl-CoA (R00833, EC 5.4.99.2). Catalysed by methylmalonyl-CoA mutase, N-terminal domain: EKH57_04485, EKH57_06900; methylmalonyl-CoA mutase, C-terminal domain: EKH57_09140.
* Formate + Tetrahydrofolate => 10-Formyltetrahydrofolate. Tetrahydrofolate + Formate + ATP <=> ADP + Orthophosphate + 10-Formyltetrahydrofolate (R00943, EC 6.3.4.3). Catalysed by formate--tetrahydrofolate ligase: EKH57_15450.
* 10-Formyltetrahydrofolate => 5,10-Methenyltetrahydrofolate. 5,10-Methenyltetrahydrofolate + H2O <=> 10-Formyltetrahydrofolate + H+ (R01655, EC 3.5.4.9). Catalysed by methylenetetrahydrofolate dehydrogenase (NADP+) / methenyltetrahydrofolate cyclohydrolase: EKH57_14280, EKH57_15410.
* 5,10-Methenyltetrahydrofolate => 5,10-Methylenetetrahydrofolate. 5,10-Methylenetetrahydrofolate + NADP+ <=> 5,10-Methenyltetrahydrofolate + NADPH (R01220, EC 1.5.1.5). Catalysed by methylenetetrahydrofolate dehydrogenase (NADP+) / methenyltetrahydrofolate cyclohydrolase: EKH57_14280, EKH57_15410.
* 5,10-Methylenetetrahydrofolate => 5-Methyltetrahydrofolate. 5-Methyltetrahydrofolate + NAD+ <=> 5,10-Methylenetetrahydrofolate + NADH + H+ (R07168, EC 1.5.1.54). Catalysed by methylenetetrahydrofolate reductase (NADH): EKH57_15460.
* Acetate => Acetyl-CoA. ATP + Acetate + CoA <=> AMP + Diphosphate + Acetyl-CoA (R00235, EC 6.2.1.1). Catalysed by acetyl-CoA synthetase: EKH57_03345, acs (EKH57_03790), acs (EKH57_03805).
